Achromobacter xylosoxidans AC5204_G1324 (cristalzucsd/Achromobacter_xylosoxidans), a genome-scale metabolic model of Achromobacter xylosoxidans: subsystems with one or two reactions
The model file names no subsystems; reactions are grouped by the subsystem or pathway that their identifiers have in BiGG, VMH, KEGG or MetaCyc, so a group may be only a fragment of its pathway.

- H2O + FMN -> Phosphate + Riboflavin in the cytoplasm. Acid phosphatase (FMN) (EC 3.1.3.102, 3.1.3.2), encoded by fig|222.462.peg.4085.
Subsystem: Riboflavin metabolism

- H2O + CO2 <-> H+ + Bicarbonate in the cytoplasm. HCO3 equilibration reaction (EC 4.2.1.1), encoded by fig|222.462.peg.5595 or fig|222.462.peg.2527.
Subsystem: Butanoate metabolism

- O2 + 2 H2O + Urate -> Hydrogen peroxide + CO2 + Allantoin in the cytoplasm. Uricase (EC 1.7.3.3), encoded by fig|222.462.peg.95.
Subsystem: Nucleotides and nucleic acids

- Nicotinamide adenine dinucleotide + H2O + Betaine aldehyde -> 2 H+ + Glycine betaine + Nicotinamide adenine dinucleotide - reduced in the cytoplasm. Betaine-aldehyde dehydrogenase (EC 1.2.1.8), encoded by fig|222.462.peg.7183.
Subsystem: Glycine, serine and threonine metabolism

- Nicotinamide adenine dinucleotide phosphate + H2O + Betaine aldehyde -> 2 H+ + Glycine betaine + Nicotinamide adenine dinucleotide phosphate - reduced in the cytoplasm. Betaine-aldehyde dehydrogenase (EC 1.2.1.8), encoded by fig|222.462.peg.7183.
Subsystem: Alternate Carbon and Nitrogen source, Amines and Polyamines Metabolism

- Hydrogen cyanide + Thiosulfate -> Thiocyanate + H+ + Sulfite in the cytoplasm. Cyanide sulfurtransferase (EC 2.8.1.1), encoded by fig|222.462.peg.7503 or fig|222.462.peg.5660.
Subsystem: Sulfite metabolism

- 2 H+ + 2 Superoxide anion -> O2 + Hydrogen peroxide in the cytoplasm. Superoxide dismutase (EC 1.15.1.1), encoded by fig|222.462.peg.5280 or fig|222.462.peg.5280 or fig|222.462.peg.4710 or fig|222.462.peg.2811.
- 2 Hydrogen peroxide -> O2 + 2 H2O in the cytoplasm. Catalase (EC 1.11.1.21, 1.11.1.6), encoded by fig|222.462.peg.4365 or fig|222.462.peg.3885 or fig|222.462.peg.3885 or fig|222.462.peg.1937 or fig|222.462.peg.1937.
Subsystem: ROS Detoxification

- Nicotinamide adenine dinucleotide + Choline -> H+ + Betaine aldehyde + Nicotinamide adenine dinucleotide - reduced in the cytoplasm. Choline dehydrogenase (EC 1.1.1.1), encoded by fig|222.462.peg.6011 or fig|222.462.peg.3596 or fig|222.462.peg.1997.
Subsystem: Other Amino Acid Metabolism

- S-Adenosyl-L-methionine + Trans-Aconitate -> S-Adenosyl-L-homocysteine + E-3-carboxy-2-pentenedioate 6-methyl ester in the cytoplasm. Trans-aconitate methyltransferase (EC 2.1.1.144), encoded by fig|222.462.peg.3243.
- Trans-Aconitate <-> Cis-Aconitate in the cytoplasm. Aconitate isomerase (spontaneous) (EC 5.3.3.7), spontaneous (no gene).
Subsystem: Alternate Carbon

- ATP + H2O -> H+ + ADP + Phosphate in the cytoplasm. ATP maintenance requirement (EC 3.6.1.5, 3.6.3.34, 3.6.3.20, 3.6.3.53, 3.6.3.8, 3.6.3.32, 3.6.4.12, 3.6.3.48, 3.6.3.40, 3.6.3.9, 3.6.3.23, 3.6.3.22, 3.6.3.54, 3.6.3.1, 3.6.1.8, 3.6.3.29, 3.6.3.17, 3.6.3.50, 3.6.3.39, 3.6.3.19, 3.6.3.4, 3.6.3.35, 3.6.3.16, 3.6.4.4, 3.6.3.37, 3.6.4.8, 3.6.3.31, 3.6.3.6, 3.6.4.5, 3.6.3.52, 3.6.3.2, 3.6.3.14, 3.6.3.51, 3.6.3.25, 3.6.3.38, 3.6.3.33, 3.6.3.43, 3.6.4.10, 3.6.4.13, 3.6.3.3, 3.6.3.10, 3.6.3.24, 3.6.3.44, 3.6.3.15, 3.6.3.5, 3.6.1.3, 3.6.1.15, 3.6.4.2, 3.6.4.3, 3.6.3.42, 3.6.3.11, 3.6.3.28, 3.6.3.30, 3.6.4.1, 3.6.4.11, 3.6.3.47, 3.6.4.6, 3.6.3.36, 3.6.3.21, 3.6.3.12, 3.6.3.18, 3.6.3.26, 3.6.3.27, 3.6.3.7, 3.6.4.9, 3.6.4.7, 3.6.3.46, 3.6.3.41, 3.6.3.49), no gene assigned.
- ATP + H2O -> H+ + ADP + Phosphate in the cytoplasm. Nucleoside-triphosphatase (ATP) (EC 3.6.1.5, 3.6.3.34, 3.6.3.20, 3.6.3.53, 3.6.3.8, 3.6.3.32, 3.6.4.12, 3.6.3.48, 3.6.3.40, 3.6.3.9, 3.6.3.23, 3.6.3.22, 3.6.3.54, 3.6.3.1, 3.6.1.8, 3.6.3.29, 3.6.3.17, 3.6.3.50, 3.6.3.39, 3.6.3.19, 3.6.3.4, 3.6.3.35, 3.6.3.16, 3.6.4.4, 3.6.3.37, 3.6.4.8, 3.6.3.31, 3.6.3.6, 3.6.4.5, 3.6.3.52, 3.6.3.2, 3.6.3.14, 3.6.3.51, 3.6.3.25, 3.6.3.38, 3.6.3.33, 3.6.3.43, 3.6.4.10, 3.6.4.13, 3.6.3.3, 3.6.3.10, 3.6.3.24, 3.6.3.44, 3.6.3.15, 3.6.3.5, 3.6.1.3, 3.6.1.15, 3.6.4.2, 3.6.4.3, 3.6.3.42, 3.6.3.11, 3.6.3.28, 3.6.3.30, 3.6.4.1, 3.6.4.11, 3.6.3.47, 3.6.4.6, 3.6.3.36, 3.6.3.21, 3.6.3.12, 3.6.3.18, 3.6.3.26, 3.6.3.27, 3.6.3.7, 3.6.4.9, 3.6.4.7, 3.6.3.46, 3.6.3.41, 3.6.3.49), encoded by fig|222.462.peg.7566 or fig|222.462.peg.543.
Subsystem: Biomass and maintenance functions

- ATP + H2O + Selenide -> Phosphate + AMP + Selenophosphate in the cytoplasm. Selenophosphate synthase (EC 2.7.9.3), encoded by fig|222.462.peg.1465.
Subsystem: Selenoamino acid metabolism

- Hydrogen peroxide + Reduced thioredoxin -> Oxidized thioredoxin + 2 H2O in the cytoplasm. Hydrogen peroxide reductase (thioredoxin) (EC 1.11.1.15, 1.11.1.16), encoded by (fig|222.462.peg.298 and fig|222.462.peg.297) or fig|222.462.peg.7402 or fig|222.462.peg.6319 or fig|222.462.peg.6195 or fig|222.462.peg.4755 or fig|222.462.peg.6216.
Subsystem: Cofactor and Prosthetic Group Metabolism

- 2 Flavodoxin semi oxidized + Nicotinamide adenine dinucleotide phosphate - reduced -> 2 Flavodoxin reduced + H+ + Nicotinamide adenine dinucleotide phosphate in the cytoplasm. Flavodoxin reductase (NADPH), encoded by fig|222.462.peg.258.
Subsystem: Iron uptake and metabolism

- 3-Oxoadipyl-CoA + Coenzyme A -> Acetyl-CoA + Succinyl-CoA in the cytoplasm. 3-oxoadipyl-CoA thiolase (EC 2.3.1.16, 2.3.1.174), encoded by fig|222.462.peg.1772 or fig|222.462.peg.6631 or fig|222.462.peg.5269 or fig|222.462.peg.4876 or fig|222.462.peg.4508 or fig|222.462.peg.4501 or fig|222.462.peg.4124 or fig|222.462.peg.4117 or fig|222.462.peg.3796 or fig|222.462.peg.4717.
Subsystem: Benzoate degradation

- 2 Reduced glutathione + Hydrogen peroxide -> 2 H2O + Oxidized glutathione in the cytoplasm. Glutathione peridoxase (EC 1.11.1.9), encoded by fig|222.462.peg.6319.
Subsystem: Glutathione metabolism

- Hydroxymethylglutaryl CoA -> Acetyl-CoA + Acetoacetate in the cytoplasm. Hydroxymethylglutaryl-CoA lyase (EC 4.1.3.4), encoded by fig|222.462.peg.2406.
Subsystem: Terpenoid backbone biosynthesis